Toluene degradation - Acinetobacter baumannii BJAB0868
KEGG pathway abaj00623
Organism: Acinetobacter baumannii BJAB0868 (Prokaryotes > Bacteria > other Gammaproteobacteria > Acinetobacter)
Projected from a reference pathway through KEGG orthologs, so not all of it need apply to this organism.
Only part of this genome's gene assignments is listed here.
Class: Metabolism > Xenobiotics biodegradation and metabolism

Reactions:
- 4-Methylcatechol => 3-Methyl-cis,cis-hexadienedioate. 4-Methylcatechol + Oxygen <=> 3-Methyl-cis,cis-hexadienedioate (R05299, EC 1.13.11.1). Catalysed by catechol 1,2-dioxygenase: BJAB0868_02097.
- 3-Methyl-cis,cis-hexadienedioate => 4-Methylmuconolactone. 4-Methylmuconolactone <=> 3-Methyl-cis,cis-hexadienedioate (R05300, EC 5.5.1.1). Catalysed by muconate cycloisomerase: BJAB0868_02095.
- 3-Methyl-cis,cis-hexadienedioate <=> 3-Methylmuconolactone (R09229, EC 5.5.1.1). Catalysed by muconate cycloisomerase: BJAB0868_02095.
- 3-Chloro-2-methyldienelactone => 3-Chloro-2-methylmaleylacetate. 3-Chloro-2-methyldienelactone + H2O <=> 3-Chloro-2-methylmaleylacetate (R09220, EC 3.1.1.45). Catalysed by carboxymethylenebutenolidase: BJAB0868_01904.
- 2-Chloro-5-methyl-cis-dienelactone => 2-Chloro-5-methylmaleylacetate. 2-Chloro-5-methyl-cis-dienelactone + H2O <=> 2-Chloro-5-methylmaleylacetate (R09222, EC 3.1.1.45). Catalysed by carboxymethylenebutenolidase: BJAB0868_01904.
